One subsystem of Generated from BioCyc Pathway/Genome Database (bernardnguyen/RetSynth), a genome-scale metabolic model of an organism or community that the file does not name: 4 reactions and 1 gene.

1. 3.1.4.14-RXN-PigJ/WATER//PANTETHEINE-P/Apo-PigJ/PROTON.42.
   a holo-[PigJ acyl-carrier protein] + H2O => 4'-phosphopantetheine + an apo-[PigJ acyl-carrier protein] + H+  (CCO-CYTOSOL)
   Genes: b0404

2. 3.1.4.14-RXN-Holo-CmaA-peptidyl-carrier-protein/WATER//PANTETHEINE-P/CmaA-peptidyl-carrier-protein/PROTON.93.
   a holo-[CmaA peptidyl-carrier-protein] + H2O => 4'-phosphopantetheine + an apo-[CmaA peptidyl-carrier-protein] + H+  (CCO-CYTOSOL)
   Genes: b0404

3. 3.1.4.14-RXN-Holo-CmaD-peptidyl-carrier-protein/WATER//PANTETHEINE-P/CmaD-peptidyl-carrier-protein/PROTON.93.
   a holo-[CmaD peptidyl-carrier-protein] + H2O => 4'-phosphopantetheine + an apo-[CmaD peptidyl-carrier-protein] + H+  (CCO-CYTOSOL)
   Genes: b0404

4. 3.1.4.14-RXN-Holo-AsbD-Proteins/WATER//PANTETHEINE-P/Apo-AsbD-Proteins/PROTON.65.
   a holo-[AsbD acyl-carrier protein] + H2O => 4'-phosphopantetheine + an apo-AsbD acyl-carrier protein + H+  (CCO-CYTOSOL)
   Genes: b0404

Subsystem: acyl carrier protein metabolism